Lactobacillus floricola DSM 23037 = JCM 16512 (Tjmoutinho/Lactobacillus): Phenylalanine, tyrosine and tryptophan biosynthesis
Organism: Holzapfeliella floricola DSM 23037 = JCM 16512
3 reactions and 3 genes.
The model file names no subsystems; reactions are grouped by the subsystem or pathway that their identifiers have in BiGG, VMH, KEGG or MetaCyc, so a group may be only a fragment of its pathway.

1. ATP:shikimate 3-phosphotransferase, EC 2.7.1.71
   ATP + Shikimate <=> ADP + H+ + 3-phosphoshikimate  (cytosol)
   Genes: 1423744_._4_._peg_._1182

2. 5-O-(1-Carboxyvinyl)-3-phosphoshikimate phosphate-lyase (chorismate-forming), EC 4.2.3.5
   5-O--1-Carboxyvinyl-3-phosphoshikimate => Phosphate + Chorismate  (cytosol)
   Genes: 1423744_._4_._peg_._1185

3. L-arogenate:2-oxoglutarate aminotransferase, EC 2.6.1.57, 2.6.1.78
   Oxaloacetate + Pretyrosine <=> L-Aspartate + Prephenate  (cytosol)
   Genes: 1423744_._4_._peg_._494

Genes: 1423744_._4_._peg_._1182, 1423744_._4_._peg_._1185, 1423744_._4_._peg_._494